AGORA2 Bacillus mojavensis RO H 1: Lysine metabolism
Organism: Bacillus mojavensis RO H 1
10 reactions and 11 genes.

reaction | equation | compartment | EC | gene rule | PMID
ACCOALYS2: Lysine biosynthesis AAA pathway 2/AcetylCoA to Lysine | N2-Acetyl-L-aminoadipyl-delta-phosphate + NADPH -> N2-Acetyl-L-aminoadipate semialdehyde + NADP+ + phosphate | cytosol | - | g.206745.CDS.1930 | -
ACEDIPIT: Acetyl-L,L-diaminopimelate aminotransferase | 2-Oxoglutarate + N6-Acetyl-LL-2,6-diaminoheptanedioate <-> N Acetyl L 2 amino 6 oxopimelate + L-glutamate | cytosol | 2.6.1.- | g.206745.CDS.1999 | -
DAPDAi: N-acetyl-L,L-diaminopimelate deacetylase irreversible | H2O + N6-Acetyl-LL-2,6-diaminoheptanedioate -> LL-2,6-Diaminoheptanedioate + Acetate | cytosol | - | g.206745.CDS.2126 or g.206745.CDS.1440 | -
DAPE: diaminopimelate epimerase | LL-2,6-Diaminoheptanedioate <-> meso-2,6-Diaminoheptanedioate | cytosol | 5.1.1.7 | g.206745.CDS.375 | -
DAPDC: diaminopimelate decarboxylase | meso-2,6-Diaminoheptanedioate + H+ -> CO2 + L-lysine | cytosol | 4.1.1.20 | g.206745.CDS.2873 | -
LYSAM: Lysine 2,3-aminomutase (EC 5.4.3.2) | L-lysine <-> (3S)-3,6-Diaminohexanoate | cytosol | 5.4.3.2 | g.206745.CDS.2978 | -
LYSDC: lysine decarboxylase | H+ + L-lysine -> 1,5-Diaminopentane + CO2 | cytosol | 4.1.1.18 | g.206745.CDS.1688 or g.206745.CDS.674 | -
DHDPS: dihydrodipicolinate synthase | L-Aspartate 4-semialdehyde + Pyruvate -> 2,3-Dihydrodipicolinate + 2 H2O + H+ | cytosol | 4.3.3.7 | g.206745.CDS.1687 | -
DHDPRy: dihydrodipicolinate reductase (NADPH) | 2,3-Dihydrodipicolinate + H+ + NADPH -> NADP+ + 2,3,4,5-Tetrahydrodipicolinate | cytosol | 1.3.1.26 | g.206745.CDS.2523 | -
L2A6ODs: L-2-Amino-6-oxopimelate conversion to 2,3,4,5-Tetrahydrodipicolinate (spontaneous) | L-2-Amino-6-oxopimelate -> H2O + H+ + 2,3,4,5-Tetrahydrodipicolinate | cytosol | - | - | -